Glutathione metabolism in Lactobacillus amylolyticus
Subsystem of Lactobacillus amylolyticus strain L6 (Tjmoutinho/Lactobacillus), a genome-scale metabolic model of Lactobacillus amylolyticus. It holds 3 reactions and 3 genes.
The model file names no subsystems; reactions are grouped by the subsystem or pathway that their identifiers have in BiGG, VMH, KEGG or MetaCyc, so a group may be only a fragment of its pathway.

- H2O + Cys-Gly ⇌ Glycine + L-Cysteine in the cytosol. L-cysteinylglycine dipeptidase (EC 3.4.11.1, 3.4.11.2, 3.4.11.23), encoded by 83683_._3_._peg_._1008 or 83683_._3_._peg_._503.
- L-Glutamate + Cys-Gly → H2O + GSH in the cytosol. glutathione gamma-glutamylaminopeptidase (EC 2.3.2.2, 3.4.19.13), no gene assigned.
- 2 GSH + H2S2O3 ⇌ H+ + Sulfite + Oxidized glutathione + H2S in the cytosol. Thiosulfate:thiol sulfurtransferase (EC 2.8.1.3), encoded by 83683_._3_._peg_._800.